One subsystem of AGORA2 Escherichia coli P0298942 3, a genome-scale metabolic model of Escherichia coli P0298942 3, version 2.01: 14 reactions and 14 genes.

reaction | equation | compartment | EC | gene rule | PMID
4-amino-5-hydroxymethyl-2-methylpyrimidine synthetase | 5-amino-1-(5-phospho-D-ribosyl)imidazole + H2O -> 4-Amino-5-hydroxymethyl-2-methylpyrimidine + glycolaldehyde + 0.5 O2 + phosphate | cytosol | - | ECP02989423_RS22595 | -
hydroxymethylpyrimidine kinase (ATP) | 4-Amino-5-hydroxymethyl-2-methylpyrimidine + ATP -> 4-Amino-2-methyl-5-phosphomethylpyrimidine + ADP + H+ | cytosol | 2.7.1.49 | ECP02989423_RS11730 | -
phosphomethylpyrimidine kinase | 4-Amino-2-methyl-5-phosphomethylpyrimidine + ATP -> 2-Methyl-4-amino-5-hydroxymethylpyrimidine diphosphate + ADP | cytosol | 2.7.4.7 | 1125639.3.2332_18.peg | -
thiamine-phosphate diphosphorylase | 2-Methyl-4-amino-5-hydroxymethylpyrimidine diphosphate + 4-Methyl-5-(2-phosphoethyl)-thiazole + H+ -> Diphosphate + Thiamin monophosphate | cytosol | 2.5.1.3 | ECP02989423_RS22590 | -
Thiamin Phosphatase | H2O + Thiamin monophosphate -> phosphate + Thiamin | cytosol | 3.1.3.1, 3.1.3.100, 3.1.3.2 | - | -
thiamine kinase | ATP + Thiamin -> ADP + H+ + Thiamin monophosphate | cytosol | 2.7.1.89 | ECP02989423_RS06175 | -
thiamine-phosphate kinase | ATP + Thiamin monophosphate -> ADP + Thiamine diphosphate | cytosol | 2.7.4.16 | ECP02989423_RS02155 | -
Thiamine-phosphate diphosphorylase | 2-Methyl-4-amino-5-hydroxymethylpyrimidine diphosphate + 4-Methyl-5-[2-(phosphonooxy)ethyl]-1,3-thiazole-2-carboxylate + 2 H+ <-> CO2 + Diphosphate + Thiamin monophosphate | cytosol | - | 1125639.3.4511_5.peg | -
4-amino-2-methyl-5-phosphomethylpyrimidine synthetase | 5-amino-1-(5-phospho-D-ribosyl)imidazole + H2O + NAD+ -> 4-Amino-2-methyl-5-phosphomethylpyrimidine + 2 Formate + 3 H+ + NADH | cytosol | - | - | -
4-amino-2-methyl-5-phosphomethylpyrimidine synthetase | 5-amino-1-(5-phospho-D-ribosyl)imidazole + S-Adenosyl-L-methionine -> 4-Amino-2-methyl-5-phosphomethylpyrimidine + carbon monoxide + 5-Deoxyadenosine + Formate + 2 H+ + L-methionine | cytosol | - | 1125639.3.4512_16.peg | -
hydroxyethylthiazole kinase | 4-Methyl-5-(2-hydroxyethyl)-thiazole + ATP -> 4-Methyl-5-(2-phosphoethyl)-thiazole + ADP + H+ | cytosol | 2.7.1.50 | ECP02989423_RS11735 | -
tRNA uracil 4-sulfurtransferase | Adenylyl-[ThiS protein] + S-sulfanylcysteine-[IscS protein] + NADPH <-> AMP + HS-[IscS protein] + NADP+ + Thiocarboxy-[ThiS protein] | cytosol | - | 1125639.3.446_21.peg | -
Thiazole synthase | 1-deoxy-D-xylulose 5-phosphate + Iminoglycine + Thiocarboxy-[ThiS protein] <-> 2-[(2R,5Z)-2-Carboxy-4-methylthiazol-5(2H)-ylidene]ethyl phosphate + 2 H2O + H+ + [ThiS protein] | cytosol | - | 1125639.3.4508.peg | -
thiazole phosphate synthesis | ATP + L-cysteine + 1-deoxy-D-xylulose 5-phosphate + L-tyrosine -> 4-Hydroxy-benzyl alcohol + 4-Methyl-5-(2-phosphoethyl)-thiazole + L-alanine + AMP + CO2 + H2O + H+ + Diphosphate | cytosol | - | unknown gene and ECP02989423_RS22580 and unknown genes and ECP02989423_RS22575 and ECP02989423_RS22585 | -

Genes: ECP02989423_RS22595, 1125639.3.4512_16.peg, 1125639.3.4508.peg, ECP02989423_RS11735, ECP02989423_RS11730, 1125639.3.2332_18.peg, 1125639.3.446_21.peg, ECP02989423_RS22580, ECP02989423_RS22575, ECP02989423_RS22585, ECP02989423_RS06175, ECP02989423_RS02155, ECP02989423_RS22590, 1125639.3.4511_5.peg

Subsystem: Thiamine metabolism